Path2Models BMID000000142790: Inositol phosphate metabolism
Organism: Enterococcus faecium NRRL B-2354
4 reactions and 2 genes.
The model assigns no subsystems; reactions are grouped by the KEGG pathway of their KEGG reaction, so a group may be only a fragment of its pathway. Arrows are two-way because the pipeline did not curate directions.

- glycerone phosphate ⇌ D-glyceraldehyde 3-phosphate in the intracellular. D-glyceraldehyde-3-phosphate aldose-ketose-isomerase (EC 5.3.1.1), encoded by M7W_936. KEGG R01015.
- H2O + 1D-myo-inositol 3-phosphate(2-) ⇌ myo-inositol + phosphate in the intracellular. 1D-myo-Inositol 3-phosphate phosphohydrolase (EC 3.1.3.25), encoded by M7W_1728. KEGG R01187.
- H2O + 1D-myo-inositol 4-phosphate(2-) ⇌ myo-inositol + phosphate in the intracellular. 1D-myo-Inositol 4-phosphate phosphohydrolase (EC 3.1.3.25), encoded by M7W_1728. KEGG R01186.
- H2O + 1D-myo-inositol 1-phosphate(2-) ⇌ myo-inositol + phosphate in the intracellular. 1D-myo-Inositol 1-phosphate phosphohydrolase (EC 3.1.3.25), encoded by M7W_1728. KEGG R01185.